O-glycan degradation in Escherichia coli 99 0815
Subsystem of AGORA2 Escherichia coli 99 0815, a genome-scale metabolic model of Escherichia coli 99 0815, version 2.01. It holds 5 reactions and 3 genes.

- CMP-N-acetyl-beta-neuraminate(2-) + ganglioside GM1 <=> CMP + GD1b + proton in the cytosol. GD1b synthase, encoded by BC13_RS21475 or WP_000347215.1.
- N-Acetyl-D-galactosaminyl-1,4-beta-N-acetylneuraminyl-2,3-alpha-D- galactosyl-1,4-beta-D-glucosylceramide + CMP-N-acetyl-beta-neuraminate(2-) <=> CMP + GD2 + proton in the cytosol. GD2 synthase, encoded by BC13_RS21475 or WP_000347215.1.
- CMP-N-acetyl-beta-neuraminate(2-) + GT1a <=> CMP + GQ1 + proton in the cytosol. GQ1 synthase, encoded by BC13_RS21475 or WP_000347215.1.
- CMP-N-acetyl-beta-neuraminate(2-) + N-acetylneuraminosyl-D-galactosyl-N-acetyl-D-galactosaminyl-(N-acetylneuraminosyl)-D-galactosyl-D-glucosylceramide dianion <=> CMP + GT1b + proton in the cytosol. GT1b synthase, encoded by BC13_RS21475 or WP_000347215.1.
- GT1b + Water => N-acetylneuraminate + GD1b in the cytosol. Sialidase, Cytosol (Neu2), encoded by WP_000871478.1. MetaNetX MNXR85310.

Genes: BC13_RS21475, WP_000347215.1, WP_000871478.1